Phosphatidylethanolamine Biosynthesis PE(18:1(11Z)/16:1(9Z)) (SMP0150554, PW152223)

Organism: Bos taurus
Category: Metabolite Pathway / Metabolic
Propagated by homology from SMP0015233

Summary:
Phosphatidylethanolamines (PE) are a class of phospholipids that incorporate a phosphoric acid headgroup into a diacylglycerol backbone. They are the second most abundant phospholipid in eukaryotic cell membranes, and contrary to phosphatidylcholine, it is concentrated with phosphatidylserine in the cell membrane's inner leaflet. In Homo sapiens, there exist two phosphatidylethanolamine biosynthesis pathways. In the visualization, all enzymes that are dark green in colour are membrane-localized. The first pathway synthesizes phosphatidylethanolamine from ethanolamine via the Kennedy pathway. First, the cytosol-localized enzyme choline/ethanolamine kinase catalyzes the conversion of choline into phosphocholine. Second, choline-phosphate cytidylyltransferase, localized to the endoplasmic reticulum membrane, catalyzes the conversion of phosphocholine to CDP-choline. Last, choline/ethanolaminephosphotransferase catalyzes phosphatidylcholine biosynthesis from CDP-choline. It requires either magnesium or manganese ions as cofactors. Phosphatidylethanolamine is also synthesized from phosphatidylserine at the mitochondrial inner membrane by phosphatidylserine decarboxylase. Phosphatidylserine, itself, is synthesized using a base-exchange reaction with phosphatidylcholine. This reaction is catalyzed by phosphatidylserine synthase which is located in the endoplasmic reticulum membrane.

Reactions among these elements:
1. Ethanolamine + Adenosine triphosphate => O-Phosphoethanolamine + Adenosine diphosphate + Hydrogen Ion; catalyst: Choline/ethanolamine kinase
2. Cytidine triphosphate + O-Phosphoethanolamine => Pyrophosphate + CDP-ethanolamine; catalyst: Ethanolamine-phosphate cytidylyltransferase (PCYT2)
3. CDP-ethanolamine + DG(18:1(11Z)/16:1(9Z)/0:0) => Cytidine monophosphate + PE(18:1(11Z)/16:1(9Z)); catalyst: Choline/ethanolaminephosphotransferase
4. PC(18:1(11Z)/16:1(9Z)) + L-Serine => Choline + PS(18:1(11Z)/16:1(9Z)); catalyst: Phosphatidylserine synthase
5. PS(18:1(11Z)/16:1(9Z)) + Hydrogen Ion => PE(18:1(11Z)/16:1(9Z)) + Carbon dioxide; catalyst: phosphatidylserine decarboxylase, Phosphatidylserine decarboxylase

Proteins:
Ethanolamine-phosphate cytidylyltransferase (PCYT2, Q5EA75)

Metabolites:
Adenosine diphosphate; Adenosine triphosphate; Carbon dioxide; CDP-ethanolamine; Choline; Cytidine monophosphate; Cytidine triphosphate; DG(18:1(11Z)/16:1(9Z)/0:0); Ethanolamine; Hydrogen Ion; L-Serine; O-Phosphoethanolamine; PC(18:1(11Z)/16:1(9Z)); PE(18:1(11Z)/16:1(9Z)); Phosphatidylcholine; PS(18:1(11Z)/16:1(9Z)); Pyrophosphate

References:
PMID 19393038, PMID 16305752, PMID 6859873